Polyprenyl Diphosphate Biosynthesis in an organism or community that the file does not name
Subsystem of 2016_04_11_model (PriceLab/metnetsViz), a genome-scale metabolic model of an organism or community that the file does not name. It holds 4 reactions and 1 gene.

1. GGTT, EC 2.5.1.81
   Isopentenyldiphosphate + Geranylgeranyl diphosphate -> PPi + pendp  (cytosol)
   Genes: mmp0045

2. PPTT, EC 2.5.1.33
   Isopentenyldiphosphate + pendp -> PPi + all-trans-Hexaprenyl diphosphate  (cytosol)
   Genes: mmp0045

3. trans-hexaprenyltranstransferase, EC 2.5.1.30
   Isopentenyldiphosphate + all-trans-Hexaprenyl diphosphate <-> PPi + all-trans-Heptaprenyl diphosphate  (cytosol)
   Genes: mmp0045

4. rxn12008, EC 2.5.1.-
   Isopentenyldiphosphate + all-trans-Heptaprenyl diphosphate -> PPi + Farnesylfarnesylgeraniol  (cytosol)
   Genes: mmp0045